AGORA2 Serratia rubidaea NBRC 103169: Arginine and proline metabolism
Organism: Serratia rubidaea NBRC 103169
33 reactions and 39 genes.

1. 5-deoxyadenosine nuclosidase (5DOAN)
   5-Deoxyadenosine + H2O -> 5-deoxyribose + Adenine  (cytosol)

2. acetylglutamate kinase (ACGK), EC 2.7.2.8
   N-acetyl-L-glutamate(2-) + ATP -> N-acetyl-L-gamma-glutamyl phosphate(3-) + ADP  (cytosol)
   Genes: SR2_RS20275
   MetaNetX MNXR382

3. acetylornithine transaminase (ACOTA), EC 2.6.1.11
   N(2)-acetyl-L-ornithine + 2-Oxoglutarate <-> 2-acetamido-5-oxopentanoate + L-glutamate  (cytosol)
   Genes: SR2_RS18700 or SR2_RS19145
   MetaNetX MNXR30610

4. glutamate 5-kinase (GLU5K), EC 2.7.2.11
   ATP + L-glutamate -> ADP + L-Glutamate 5-phosphate  (cytosol)
   Genes: SR2_RS16250
   MetaNetX MNXR32778

5. Glutamate-5-semialdehyde dehydrogenase, reversible (G5SDr), EC 1.2.1.41
   L-Glutamate 5-phosphate + H+ + NADPH <-> L-Glutamate 5-semialdehyde + NADP+ + phosphate  (cytosol)
   Genes: SR2_RS16245
   MetaNetX MNXR2454

6. Adenosylmethionine Decarboxylase (ADMDC), EC 4.1.1.50
   S-Adenosyl-L-methionine + H+ -> S-Adenosylmethioninamine + CO2  (cytosol)
   Genes: SR2_RS17705
   Rhea 15984; KEGG R00178; MetaNetX MNXR95455

7. allophanate hydrolase (ALPHNH), EC 3.5.1.54
   Allophanate + H2O + 3 H+ -> 2 CO2 + 2 Ammonium  (cytosol)
   Genes: SR2_RS07395 or (SR2_RS21265 and SR2_RS21260)
   MetaNetX MNXR81667

8. amidase (AMID), EC 3.5.1.4
   4-Guanidinobutanamide + H2O -> 4-Guanidinobutanoate + Ammonium  (cytosol)
   Genes: SR2_RS16375
   MetaNetX MNXR81677

9. amidase (AMID2), EC 3.5.1.4
   H2O + 2-Phenylacetamide -> Ammonium + phenylacetate  (cytosol)
   Genes: SR2_RS16375
   MetaNetX MNXR81678

10. amidase (AMID4), EC 3.5.1.4
   Acetamide + H2O -> Acetate + Ammonium  (cytosol)
   Genes: SR2_RS16375
   MetaNetX MNXR81680

11. amidase (AMID5), EC 3.5.1.4
   Acrylamide + H2O -> acrylate + Ammonium  (cytosol)
   Genes: SR2_RS16375
   MetaNetX MNXR81681

12. arginine decarboxylase (ARGDC), EC 4.1.1.19
   L-arginine + H+ -> agmatinium(2+) + CO2  (cytosol)
   Genes: SR2_RS18325 or SR2_RS22615
   MetaNetX MNXR778

13. agmatinase (AGMT), EC 3.5.3.11
   agmatinium(2+) + H2O -> Putrescine + Urea  (cytosol)
   Genes: SR2_RS22610
   MetaNetX MNXR558

14. Arginine succinyltransferase (AST), EC 2.3.1.109
   L-arginine + Succinyl-CoA -> CoA + H+ + N2-Succinyl-L-arginine  (cytosol)
   Genes: SR2_RS00595 or SR2_RS15685
   MetaNetX MNXR879

15. Succinylarginine dihydrolase (SADH), EC 2.6.1.69
   2 H2O + 2 H+ + N2-Succinyl-L-arginine -> CO2 + 2 Ammonium + N2-Succinyl-L-ornithine  (cytosol)
   Genes: SR2_RS00605 or SR2_RS15680
   MetaNetX MNXR84149

16. Succinylornithine transaminase (SOTA), EC 2.6.1.81
   2-Oxoglutarate + N2-Succinyl-L-ornithine -> L-glutamate + N2-Succinyl-L-glutamate 5-semialdehyde  (cytosol)
   Genes: SR2_RS00590
   MetaNetX MNXR32423

17. Succinylglutamic semialdehyde dehydrogenase (SGSAD), EC 1.2.1.71
   H2O + NAD+ + N2-Succinyl-L-glutamate 5-semialdehyde -> 2 H+ + NADH + N2-Succinyl-L-glutamate  (cytosol)
   Genes: SR2_RS00600
   MetaNetX MNXR4831

18. Succinylglutamate desuccinylase (SGDS), EC 3.5.1.96
   H2O + N2-Succinyl-L-glutamate -> L-glutamate + Succinate  (cytosol)
   Genes: SR2_RS00610
   MetaNetX MNXR32394

19. L-Erythro-4-Hydroxyglutamate:2-Oxoglutarate Aminotransferase (EHGLAT), EC 2.6.1.1
   2-Oxoglutarate + erythro-4-hydroxy-L-glutamate(1-) -> 4-hydroxy-2-oxoglutarate(2-) + L-glutamate  (cytosol)
   Genes: SR2_RS10980 or SR2_RS04355 or SR2_RS21440 or SR2_RS07600 or SR2_RS05900 or SR2_RS08265
   MetaNetX MNXR33771

20. 2-dehydro-3-deoxy-phosphogluconate aldolase (DDPGA), EC 4.1.2.14
   4-hydroxy-2-oxoglutarate(2-) <-> glyoxylate + Pyruvate  (cytosol)
   Genes: (SR2_RS01355 or SR2_RS16995 or SR2_RS17525) and (SR2_RS17525 or SR2_RS01355)
   MetaNetX MNXR1487

21. gamma-glutamyl-gamma aminobutyric acid dehydrogenase (GGGABADr), EC 1.2.1.-
   gamma-glutamyl-gamma-butyraldehyde + H2O + NADP+ <-> gamma-glutamyl-gamma aminobutyric acid + 2 H+ + NADPH  (cytosol)
   Genes: SR2_RS04675
   MetaNetX MNXR2598

22. Gamma-glutamyl-gamma aminobutyric acid dehydrogenase, NAD (GGGABARr), EC 1.2.1.-
   gamma-glutamyl-gamma-butyraldehyde + H2O + NAD+ <-> gamma-glutamyl-gamma aminobutyric acid + 2 H+ + NADH  (cytosol)
   Genes: SR2_RS04675
   MetaNetX MNXR85589

23. methylthioadenosine nucleosidase (MTAN), EC 3.2.2.16
   5-Methylthioadenosine + H2O -> 5-Methylthio-D-ribose + Adenine  (cytosol)
   Genes: SR2_RS13800 and SR2_RS13800
   MetaNetX MNXR3638

24. 5-methylthioribose kinase (MTRK), EC 2.7.1.100
   5-Methylthio-D-ribose + ATP -> 5-Methylthio-5-deoxy-D-ribose 1-phosphate + ADP + H+  (cytosol)
   Genes: SR2_RS16345
   MetaNetX MNXR3651

25. 5-Methylthioribose-1-Phosphate Isomerase (MTRI), EC 5.3.1.23
   5-Methylthio-5-deoxy-D-ribose 1-phosphate <-> 5-Methylthio-5-deoxy-D-ribulose 1-phosphate  (cytosol)
   Genes: SR2_RS16350
   Rhea 19992; KEGG R04420; MetaNetX MNXR101759

26. 5-Methylthio-5-Deoxy-D-Ribulose 1-Phosphate Dehydratase (MDRPD), EC 4.2.1.109
   5-Methylthio-5-deoxy-D-ribulose 1-phosphate -> 2,3-diketo-5-methylthio-1-phosphopentane + H2O  (cytosol)
   Genes: SR2_RS16365
   Rhea 15552; KEGG R07392; MetaNetX MNXR101445

27. ornithine cyclodeaminase (ORNCD), EC 4.3.1.12
   Ornithine -> Ammonium + L-proline  (cytosol)
   Genes: SR2_RS11375 or SR2_RS02600
   MetaNetX MNXR83536

28. L-ProlineNADP+ 5-oxidoreductase (P5CRyr), EC 1.5.1.2
   NADP+ + L-proline <-> 1-Pyrroline-5-carboxylate + 2 H+ + NADPH  (cytosol)
   Genes: SR2_RS17920
   MetaNetX MNXR7299

29. L-ProlineNAD+ 5-Oxidoreductase (PRO1x), EC 1.5.1.2, 1.5.99.8
   NAD+ + L-proline -> 1-Pyrroline-5-carboxylate + 2 H+ + NADH  (cytosol)
   Genes: SR2_RS17920
   Rhea 14108; KEGG R01248; MetaNetX MNXR102303

30. Proline Dehydrogenase (PROD2), EC 1.5.-.-, 1.5.99.8
   FAD + L-proline -> 1-Pyrroline-5-carboxylate + FADH2 + H+  (cytosol)
   Genes: SR2_RS00415
   KEGG R10507; MetaNetX MNXR103187

31. Proline dehydrogenase (trans-4-Hydroxy-L-proline) (PROD3), EC 1.5.99.8
   trans-4-hydroxy-L-proline + FAD <-> L-1-Pyrroline-3-hydroxy-5-carboxylate + FADH2 + H+  (cytosol)
   Genes: SR2_RS00415
   MetaNetX MNXR85051

32. Spermidine acetyltransferase (SPMDAT1), EC 2.3.1.57
   Acetyl-CoA + Spermidine -> N(1)-acetylspermidinium(2+) + CoA + H+  (cytosol)
   Genes: SR2_RS14570
   MetaNetX MNXR104491

33. Spermidine acetyltransferase (N8) (SPMDAT2), EC 2.3.1.57, 2.6.1.29
   Acetyl-CoA + Spermidine -> CoA + H+ + N(8)-acetylspermidinium(2+)  (cytosol)
   Genes: SR2_RS14570
   MetaNetX MNXR104492